Pathway: Glutathione metabolism - Yersinia pestis Angola
KEGG pathway ypg00480
Organism: Yersinia pestis Angola (Prokaryotes > Bacteria > Enterobacteria > Yersinia)
Projected from a reference pathway through KEGG orthologs, so not all of it need apply to this organism.
Class: Metabolism > Metabolism of other amino acids

Glutathione biosynthesis, glutamate => glutathione (module M00118, complete in this genome):
1. L-Glutamate => gamma-L-Glutamyl-L-cysteine. ATP + L-Glutamate + L-Cysteine <=> ADP + Orthophosphate + gamma-L-Glutamyl-L-cysteine (R00894, EC 6.3.2.2). Catalysed by glutamate---cysteine ligase: gshA (YpAngola_A0891).
2. gamma-L-Glutamyl-L-cysteine => Glutathione. ATP + gamma-L-Glutamyl-L-cysteine + Glycine <=> ADP + Orthophosphate + Glutathione (R00497, EC 6.3.2.3). Catalysed by glutathione synthase: gshB (YpAngola_A3342).

Further reactions:
* 5-Oxoproline => L-Glutamate. ATP + 5-Oxoproline + 2 H2O <=> ADP + Orthophosphate + L-Glutamate (R00251, EC 3.5.2.9). Catalysed by 5-oxoprolinase (ATP-hydrolysing) subunit A: YpAngola_A3591; 5-oxoprolinase (ATP-hydrolysing) subunit C: YpAngola_A3590.
* NADPH + Glutathione disulfide => NADP+ + Glutathione. 2 Glutathione + NADP+ <=> Glutathione disulfide + NADPH + H+ (R00115, EC 1.8.1.7). Catalysed by glutathione reductase (NADPH): gor (YpAngola_A4084).
* Glutathione => Glutathione disulfide. Hydrogen peroxide + 2 Glutathione <=> Glutathione disulfide + 2 H2O (R00274, EC 1.11.1.9). Catalysed by glutathione peroxidase: btuE (YpAngola_A2615).
* Cys-Gly => Glycine + L-Cysteine. Cys-Gly + H2O <=> L-Cysteine + Glycine (R00899, EC 3.4.11.1, 3.4.11.2, 3.4.11.23, 3.4.13.-). Catalysed by leucyl aminopeptidase: pepA (YpAngola_A4047); aminopeptidase N: pepN (YpAngola_A1982); dipeptidase D: pepD (YpAngola_A3307); PepB aminopeptidase: pepB (YpAngola_A0428).
* RX + Glutathione => R-S-Glutathione. RX + Glutathione <=> Halide + R-S-Glutathione (R03522, EC 2.5.1.18). Catalysed by glutathione S-transferase: YpAngola_A2552, YpAngola_A1542.
* R-S-Cysteinylglycine => S-Substituted L-cysteine + Glycine. R-S-Cysteinylglycine + H2O <=> S-Substituted L-cysteine + Glycine (R04951, EC 3.4.11.1, 3.4.11.2, 3.4.11.23, 3.4.13.-). Catalysed by leucyl aminopeptidase: pepA; aminopeptidase N: pepN; dipeptidase D: pepD; PepB aminopeptidase: pepB.
* Glutathione => Glutathione disulfide. 2 Glutathione + ROOH <=> Glutathione disulfide + H2O + ROH (R12578, EC 1.11.1.27). Catalysed by glutathione-dependent peroxiredoxin: YpAngola_A0117.
* NADP+ => NADPH. Isocitrate + NADP+ <=> 2-Oxoglutarate + CO2 + NADPH + H+ (R00267, EC 1.1.1.42). Catalysed by isocitrate dehydrogenase: icd (YpAngola_A2848).
* NADP+ => NADPH. 6-Phospho-D-gluconate + NADP+ <=> D-Ribulose 5-phosphate + CO2 + NADPH + H+ (R01528, EC 1.1.1.44). Catalysed by 6-phosphogluconate dehydrogenase: gnd (YpAngola_A3177).
* NADP+ => NADPH. beta-D-Glucose 6-phosphate + NADP+ <=> D-Glucono-1,5-lactone 6-phosphate + NADPH + H+ (R02736, EC 1.1.1.363, 1.1.1.49). Catalysed by glucose-6-phosphate 1-dehydrogenase: zwf (YpAngola_A2412).
* L-Ornithine => Putrescine. L-Ornithine <=> Putrescine + CO2 (R00670, EC 4.1.1.17). Catalysed by ornithine decarboxylase: speC (YpAngola_A0159).
* Putrescine => Spermidine. S-Adenosylmethioninamine + Putrescine <=> 5'-Methylthioadenosine + Spermidine (R01920, EC 2.5.1.16). Catalysed by spermidine synthase: speE (YpAngola_A1023).
* Cadaverine => Aminopropylcadaverine. S-Adenosylmethioninamine + Cadaverine <=> 5'-Methylthioadenosine + Aminopropylcadaverine (R08359, EC 2.5.1.16). Catalysed by spermidine synthase: speE.

Compounds on the reference map, across all species:
NADPH; NADP+; Acetyl-CoA; L-Glutamate; Glycine; Glutathione; Ascorbate; L-Ornithine; L-Cysteine; Glutathione disulfide; Putrescine; L-Amino acid; Spermidine; gamma-L-Glutamyl-L-cysteine; Spermine; RX; Cys-Gly; Cadaverine; 5-Oxoproline; Trypanothione; R-S-Glutathione; Trypanothione disulfide; Bis-gamma-glutamylcystine; (5-L-Glutamyl)-L-amino acid; Dehydroascorbate; S-Substituted L-cysteine; S-Substituted N-acetyl-L-cysteine; R-S-Cysteinylglycine; Glutathionylspermidine; Glutathionylspermine; Bis(glutathionyl)spermine; Bis(glutathionyl)spermine disulfide; Aminopropylcadaverine; Glutathionylaminopropylcadaverine; Homotrypanothione; Homotrypanothione disulfide; Tryparedoxin; Tryparedoxin disulfide

Modules complete in this genome:
* Glutathione biosynthesis, glutamate => glutathione (M00118)

Related pathways:
* Arginine biosynthesis; Alanine, aspartate and glutamate metabolism; Cysteine and methionine metabolism; Taurine and hypotaurine metabolism; Cyanoamino acid metabolism
